One subsystem of 78346.15 (emmamglass/ProbioticsAndWomensHealth), a genome-scale metabolic model of Bifidobacterium ruminantium: 47 reactions and 36 genes.
The model file names no subsystems; reactions are grouped by the subsystem or pathway that their identifiers have in BiGG, VMH, KEGG or MetaCyc, so a group may be only a fragment of its pathway.
Identifiers like badl:BADO_0549 are KEGG genes, often of other species, which seem to stand in for this genome's matching genes.

reaction | equation | compartment | EC | gene rule | PMID
CARBPSYN-RXN | H2CO3 + H2O + 2 ATP + L-Glutamine -> Carbamoylphosphate + 2 ADP + Phosphate + L-Glutamate + 2 H+ | cytosol | 6.3.5.5 | badl:BADO_0549 or haxi:HAALTHF_04080n or badl:BADO_0548 | -
ASPCARBTRANS-RXN | L-Aspartate + Carbamoylphosphate -> Phosphate + H+ + N-Carbamoyl-L-aspartate | cytosol | 2.1.3.2 | bad:BAD_0759 or bang:BBAG_0716 | -
Dihydroorotase | N-Carbamoyl-L-aspartate + H+ <-> H2O + S-Dihydroorotate | cytosol | 3.5.2.3 | bad:BAD_0761 | -
(S)-Dihydroorotate:Nad+ Oxidoreductase | S-Dihydroorotate + NAD <-> Orotate + NADH + H+ | cytosol | 1.3.1.14, 1.3.3.2 | bad:BAD_0764 or tsu:Tresu_2513 or bgx:ESN35_01280 | -
(S)-dihydroorotate:quinone oxidoreductase | Chinone + S-Dihydroorotate <-> Quinol + Orotate | cytosol | 1.3.5.2 | badl:BADO_1392 | -
OPRT | PPi + H+ + Orotidylic acid <-> PRPP + Orotate | cytosol | 2.4.2.10 | bla:BLA_0674 or ddf:DEFDS_0566 or badl:BADO_0813 | -
UMP diphosphorylase | Uracil + PRPP -> PPi + H+ + UMP | cytosol | 2.4.2.9 | bad:BAD_0124 | -
Rxnqt-4150 | H2O + UMP -> Uridine + Phosphate | cytosol | 3.1.3.5 | hda:BB347_09580 or bih:BIP78_1623 or pmat:BBI11_13600 or bde:BDP_1739 | -
ITP:uridine 5'-phosphotransferase | ITP + Uridine <-> IDP + H+ + UMP | cytosol | 2.7.1.48 | cbe:Cbei_2856 | -
ITP:cytidine 5'-phosphotransferase | ITP + Cytidine <-> CMP + H+ + IDP | cytosol | 2.7.1.48 | cbe:Cbei_2856 | -
dUTP:uridine 5'-phosphotransferase | Uridine + dUTP <-> dUDP + H+ + UMP | cytosol | 2.7.1.48 | cbe:Cbei_2856 | -
dGTP:uridine 5'-phosphotransferase | dGTP + Uridine <-> H+ + UMP + dGDP | cytosol | 2.7.1.48 | cbe:Cbei_2856 | -
GTP:uridine 5'-phosphotransferase | GTP + Uridine <-> GDP + H+ + UMP | cytosol | 2.7.1.48 | cbe:Cbei_2856 | -
UTP:uridine 5'-phosphotransferase | UTP + Uridine <-> UDP + H+ + UMP | cytosol | 2.7.1.48 | cbe:Cbei_2856 | -
dCTP:uridine 5'-phosphotransferase | Uridine + dCTP <-> H+ + UMP + dCDP | cytosol | 2.7.1.48 | cbe:Cbei_2856 | -
dTTP:uridine 5'-phosphotransferase | Uridine + TTP <-> H+ + UMP + dTDP | cytosol | 2.7.1.48 | cbe:Cbei_2856 | -
ATP:uridine 5'-phosphotransferase | ATP + Uridine <-> ADP + H+ + UMP | cytosol | 2.7.1.48 | cbe:Cbei_2856 | -
dATP:uridine 5'-phosphotransferase | dATP + Uridine <-> H+ + UMP + dADP | cytosol | 2.7.1.48 | cbe:Cbei_2856 | -
Ump Kinase | ATP + H+ + UMP <-> ADP + UDP | cytosol | 2.7.4.14, 2.7.4.22, 2.7.4.4 | ske:Sked_19860 or bad:BAD_0783 | -
dATP:cytidine 5'-phosphotransferase | dATP + Cytidine <-> CMP + H+ + dADP | cytosol | 2.7.1.48 | cbe:Cbei_2856 | -
dTTP:cytidine 5'-phosphotransferase | TTP + Cytidine <-> dTDP + CMP + H+ | cytosol | 2.7.1.48 | cbe:Cbei_2856 | -
Thymidylate Kinase | ATP + H+ + dTMP <-> ADP + dTDP | cytosol | 2.7.4.12, 2.7.4.13, 2.7.4.9 | bado:BBMN23_0185 | -
dCTP:cytidine 5'-phosphotransferase | dCTP + Cytidine <-> dCDP + CMP + H+ | cytosol | 2.7.1.48 | cbe:Cbei_2856 | -
Cytidylate Kinase | ATP + H+ + dCMP <-> ADP + dCDP | cytosol | 2.7.4.14, 2.7.4.25 | ske:Sked_19860 | -
2'-Deoxycytidine diphosphate:oxidized-thioredoxin 2'-oxidoreductase | CDP + trdrd <-> H2O + dCDP + trdox | cytosol | 1.17.4.1 | amt:Amet_4520 | -
Thioredoxin Reductase (Nadph) | NADPH + H+ + trdox <-> NADP + trdrd | cytosol | 1.6.4.5, 1.8.1.9 | bado:BBMN23_1816 or tsm:ASU32_13775 | -
2'-Deoxyuridine 5'-diphosphate:oxidized-thioredoxin | UDP + trdrd <-> H2O + dUDP + trdox | cytosol | 1.17.4.1 | amt:Amet_4520 | -
dUTP:cytidine 5'-phosphotransferase | dUTP + Cytidine <-> CMP + H+ + dUDP | cytosol | 2.7.1.48 | cbe:Cbei_2856 | -
ATP:dUMP phosphotransferase | ATP + H+ + dUMP <-> ADP + dUDP | cytosol | 2.7.4.4, 2.7.4.9 | bado:BBMN23_0185 | -
dGTP:cytidine 5'-phosphotransferase | dGTP + Cytidine <-> CMP + H+ + dGDP | cytosol | 2.7.1.48 | cbe:Cbei_2856 | -
Cytidine-5'-Monophosphate Phosphoribohydrolase | H2O + CMP <-> Cytosine + alpha-D-Ribose 5-phosphate | cytosol | 3.2.2.10 | pses:PSCI_3427 | -
ODCase | Orotidylic acid + H+ -> CO2 + UMP | cytosol | 4.1.1.23 | bad:BAD_0537 or bado:BBMN23_0889 | -
5'-Nucleotidase (Dcmp) | dCMP + H2O -> Deoxycytidine + Phosphate | cytosol | 3.1.3.-, 3.1.3.5 | hda:BB347_09580 or bih:BIP78_1623 or pmat:BBI11_13600 or bde:BDP_1739 | -
Cytidine-5'-Monophosphate Phosphohydrolase | H2O + CMP -> Cytidine + Phosphate | cytosol | 3.1.3.5, 3.1.3.91 | hda:BB347_09580 or bih:BIP78_1623 or pmat:BBI11_13600 or bde:BDP_1739 | -
UTP:cytidine 5'-phosphotransferase | UTP + Cytidine <-> UDP + CMP + H+ | cytosol | 2.7.1.48 | cbe:Cbei_2856 | -
ATP:cytidine 5'-phosphotransferase | ATP + Cytidine <-> ADP + CMP + H+ | cytosol | 2.7.1.-, 2.7.1.213, 2.7.1.48 | cbe:Cbei_2856 | -
GTP:cytidine 5'-phosphotransferase | GTP + Cytidine <-> GDP + CMP + H+ | cytosol | 2.7.1.-, 2.7.1.48 | cbe:Cbei_2856 | -
P1,P4-Bis(5'-Uridyl)-Tetraphosphate Uridylohydrolase | UppppU + H2O -> UTP + H+ + UMP | cytosol | 3.6.1.17 | pyw:PYWP30_01139 or pas:Pars_2202 | -
CTP aminohydrolase | H2O + CTP + H+ <-> NH3 + UTP | cytosol | 3.5.4.13 | badl:BADO_1686 | -
CTP synthase | H2O + ATP + L-Glutamine + UTP -> ADP + Phosphate + L-Glutamate + CTP + 2 H+ | cytosol | 6.3.4.2 | bad:BAD_0709 | -
Utp:Ammonia Ligase (Adp-Forming) | ATP + NH3 + UTP -> ADP + Phosphate + CTP + 2 H+ | cytosol | 6.3.4.2 | bad:BAD_0709 | -
Dctp Deaminase | H2O + H+ + dCTP <-> NH3 + dUTP | cytosol | 3.5.4.13 | badl:BADO_1686 | -
Dutp Pyrophosphatase | dUTP + H2O -> PPi + 2 H+ + dUMP | cytosol | 3.6.1.19, 3.6.1.23 | bpsc:BBPC_1175 or badl:BADO_0238 or cst:CLOST_0588 | -
5'-Nucleotidase (Dump) | dUMP + H2O -> Deoxyuridine + Phosphate | cytosol | 3.1.3.5 | hda:BB347_09580 or bih:BIP78_1623 or pmat:BBI11_13600 or bde:BDP_1739 | -
5,10-Methylenetetrahydrofolate:dUMP C-methyltransferase | 5-10-Methylenetetrahydrofolate + dUMP -> dTMP + Dihydrofolate | cytosol | 2.1.1.45 | bado:BBMN23_0420 | -
5'-nucleotidase (dTMP) | dTMP + H2O -> Thymidine + Phosphate | cytosol | 3.1.3.35, 3.1.3.5 | hda:BB347_09580 or bih:BIP78_1623 or pmat:BBI11_13600 or bde:BDP_1739 | -
Cytidylate Kinase | ATP + CMP + H+ <-> CDP + ADP | cytosol | 2.7.4.14, 2.7.4.25 | ske:Sked_19860 | -

Subsystem: Pyrimidine metabolism